Cardiolipin Biosynthesis CL(a-13:0/i-13:0/i-22:0/i-16:0)[rac] (SMP0472638, PW493557)

Organism: Mus musculus
Category: Metabolite Pathway / Metabolic
Propagated by homology from PW387701

Summary
Cardiolipin (CL) is an important component of the inner mitochondrial membrane where it constitutes about 20% of the total lipid composition. It is essential for the optimal function of numerous enzymes that are involved in mitochondrial energy metabolism (Wikipedia). Cardiolipin biosynthesis occurs mainly in the mitochondria, but there also exists an alternative synthesis route for CDP-diacylglycerol that takes place in the endoplasmic reticulum. This second route may supplement this pathway. All membrane-localized enzymes are coloured dark green in the image. First, dihydroxyacetone phosphate (or glycerone phosphate) from glycolysis is used by the cytosolic enzyme glycerol-3-phosphate dehydrogenase [NAD(+)] to synthesize sn-glycerol 3-phosphate. Second, the mitochondrial outer membrane enzyme glycerol-3-phosphate acyltransferase esterifies an acyl-group to the sn-1 position of sn-glycerol 3-phosphate to form 1-acyl-sn-glycerol 3-phosphate (lysophosphatidic acid or LPA). Third, the enzyme 1-acyl-sn-glycerol-3-phosphate acyltransferase converts LPA into phosphatidic acid (PA or 1,2-diacyl-sn-glycerol 3-phosphate) by esterifying an acyl-group to the sn-2 position of the glycerol backbone. PA is then transferred to the inner mitochondrial membrane to continue cardiolipin synthesis. Fourth, magnesium-dependent phosphatidate cytidylyltransferase catalyzes the conversion of PA into CDP-diacylglycerol. Fifth, CDP-diacylglycerol--glycerol-3-phosphate 3-phosphatidyltransferase synthesizes phosphatidylglycerophosphate (PGP). Sixth, phosphatidylglycerophosphatase and protein-tyrosine phosphatase dephosphorylates PGP to form phosphatidylglycerol (PG). Last, cardiolipin synthase catalyzes the synthesis of cardiolipin by transferring a phosphatidyl group from a second CDP-diacylglycerol to PG. It requires a divalent metal cation cofactor.

Proteins
Glycerol-3-phosphate dehydrogenase [NAD(+)], cytoplasmic (Gpd1, P13707); Glycerol-3-phosphate dehydrogenase [NAD(+)], cytoplasmic (Gpd1, Q5DTS5); 1-Acyl-sn-glycerol-3-phosphate acyltransferase epsilon (Agpat5, Q9D1E8); 1-acyl-sn-glycerol-3-phosphate acyltransferase epsilon (Agpat5, Q8CGN6); Phosphatidate cytidylyltransferase 2 (Cds2, Q99L43); Phosphatidate cytidylyltransferase 2 (Cds2, Q6NSU1); CDP-diacylglycerol--glycerol-3-phosphate 3-phosphatidyltransferase, mitochondrial (Pgs1, Q8BHF7); CDP-diacylglycerol--glycerol-3-phosphate 3-phosphatidyltransferase, mitochondrial (Pgs1, Q8R4R7); Phosphatidylglycerophosphatase and protein-tyrosine phosphatase 1 (Ptpmt1, Q66GT5); Phosphatidylglycerophosphatase and protein-tyrosine phosphatase 1 (Ptpmt1, Q9D622); Glycerol-3-phosphate acyltransferase; Cardiolipin synthase

Genes in the diagram
Gpam, Crls1

Metabolites
Anteisotridecanoyl-CoA; CDP-DG(a-13:0/i-13:0); CDP-DG(i-22:0/i-16:0); Coenzyme A; Cytidine monophosphate; Cytidine triphosphate; Dihydroxyacetone phosphate; Glycerol 3-phosphate; Hydrogen Ion; Isotridecanoyl-CoA; LysoPA(a-13:0/0:0); NAD; NADH; PA(a-13:0/i-13:0); PG(16:0/16:0); PGP(a-13:0/i-13:0); Phosphate; Pyrophosphate; Water

Reactions among these elements
1. Dihydroxyacetone phosphate + NADH => Glycerol 3-phosphate + NAD; enzyme: Glycerol-3-phosphate dehydrogenase [NAD(+)], cytoplasmic (Gpd1)
2. Anteisotridecanoyl-CoA + Glycerol 3-phosphate => Coenzyme A + LysoPA(a-13:0/0:0); enzyme: Glycerol-3-phosphate acyltransferase
3. LysoPA(a-13:0/0:0) + Isotridecanoyl-CoA => PA(a-13:0/i-13:0) + Coenzyme A; enzyme: 1-Acyl-sn-glycerol-3-phosphate acyltransferase epsilon
4. Cytidine triphosphate + PA(a-13:0/i-13:0) => Pyrophosphate + CDP-DG(a-13:0/i-13:0); enzyme: Phosphatidate cytidylyltransferase 2
5. CDP-DG(a-13:0/i-13:0) + Glycerol 3-phosphate => PGP(a-13:0/i-13:0) + Cytidine monophosphate; enzyme: CDP-diacylglycerol--glycerol-3-phosphate 3-phosphatidyltransferase, mitochondrial

References
PMID 3027100, PMID 3755721, PMID 3015943, PMID 1721057, PMID 16682971, PMID 16141072